# Biosynthesis of cofactors - Vibrio natriegens (part 2 of 2)
KEGG pathway vna01240
Organism: Vibrio natriegens (Prokaryotes > Bacteria > other Gammaproteobacteria > Vibrio)
The steps and any description are KEGG's general ones. This genome's genes are matched to them by orthology.
Only part of this genome's gene assignments is listed here.

NAD biosynthesis, aspartate => quinolinate => NAD (module M00115, complete in this genome):
(4) Nicotinate D-ribonucleotide => Deamino-NAD+. ATP + Nicotinate D-ribonucleotide <=> Diphosphate + Deamino-NAD+ (R03005, EC 2.7.7.18). Catalysed by nicotinate-nucleotide adenylyltransferase: PN96_23060.
(5) Deamino-NAD+ => NAD+. ATP + Deamino-NAD+ + Ammonia <=> AMP + Diphosphate + NAD+ (R00189, EC 6.3.1.5). Catalysed by NAD+ synthase: nadE (PN96_23065). Alternatively: ATP + Deamino-NAD+ + L-Glutamine + H2O <=> AMP + Diphosphate + NAD+ + L-Glutamate (R00257, EC 6.3.5.1). Catalysed by NAD+ synthase (glutamine-hydrolysing): PN96_18815.

Pyrimidine ribonucleotide biosynthesis, UMP => UDP/UTP,CDP/CTP (module M00052, complete in this genome):
(1) UMP <=> UDP. ATP + UMP <=> ADP + UDP (R00158, EC 2.7.4.22). Catalysed by uridylate kinase: PN96_02270.
(2) UDP <=> UTP. ATP + UDP <=> ADP + UTP (R00156, EC 2.7.4.6). Catalysed by nucleoside-diphosphate kinase: PN96_10485.
(3) UTP => CTP. ATP + UTP + Ammonia <=> ADP + Orthophosphate + CTP (R00571, EC 6.3.4.2). Catalysed by CTP synthase: pyrG (PN96_01070). Alternatively: ATP + UTP + L-Glutamine + H2O <=> ADP + Orthophosphate + CTP + L-Glutamate (R00573, EC 6.3.4.2). Catalysed by CTP synthase: pyrG.
(4) CTP <=> CDP. ATP + CDP <=> ADP + CTP (R00570, EC 2.7.4.6). Catalysed by nucleoside-diphosphate kinase: PN96_10485.

Coenzyme A biosynthesis, pantothenate => CoA (module M00120, complete in this genome):
(1) Pantothenate => D-4'-Phosphopantothenate. ATP + Pantothenate <=> ADP + D-4'-Phosphopantothenate (R03018, EC 2.7.1.33). Catalysed by type I pantothenate kinase: PN96_00060.
(2) D-4'-Phosphopantothenate => (R)-4'-Phosphopantothenoyl-L-cysteine. CTP + D-4'-Phosphopantothenate + L-Cysteine <=> CMP + Diphosphate + (R)-4'-Phosphopantothenoyl-L-cysteine (R04231, EC 6.3.2.5). Catalysed by phosphopantothenoylcysteine decarboxylase / phosphopantothenate---cysteine ligase: PN96_12450.
(3) (R)-4'-Phosphopantothenoyl-L-cysteine => Pantetheine 4'-phosphate. (R)-4'-Phosphopantothenoyl-L-cysteine <=> Pantetheine 4'-phosphate + CO2 (R03269, EC 4.1.1.36). Catalysed by phosphopantothenoylcysteine decarboxylase / phosphopantothenate---cysteine ligase: PN96_12450.
(4) Pantetheine 4'-phosphate => Dephospho-CoA. ATP + Pantetheine 4'-phosphate <=> Diphosphate + Dephospho-CoA (R03035, EC 2.7.7.3). Catalysed by pantetheine-phosphate adenylyltransferase: coaD (PN96_12420).
(5) Dephospho-CoA => CoA. ATP + Dephospho-CoA <=> ADP + CoA (R00130, EC 2.7.1.24). Catalysed by dephospho-CoA kinase: coaE (PN96_01295).

Biotin biosynthesis, pimeloyl-ACP/CoA => biotin (module M00123, complete in this genome):
(1) Pimeloyl-[acyl-carrier protein] => 8-Amino-7-oxononanoate. Pimeloyl-[acyl-carrier protein] + L-Alanine <=> 8-Amino-7-oxononanoate + Acyl-carrier protein + CO2 (R10124, EC 2.3.1.47). Catalysed by 8-amino-7-oxononanoate synthase: PN96_07905.
(2) New starting compound: Pimeloyl-CoA => 8-Amino-7-oxononanoate. Pimeloyl-CoA + L-Alanine <=> 8-Amino-7-oxononanoate + CoA + CO2 (R03210, EC 2.3.1.47). Catalysed by 8-amino-7-oxononanoate synthase: PN96_07905.
(3) 8-Amino-7-oxononanoate => 7,8-Diaminononanoate. S-Adenosyl-L-methionine + 8-Amino-7-oxononanoate <=> S-Adenosyl-4-methylthio-2-oxobutanoate + 7,8-Diaminononanoate (R03231, EC 2.6.1.62). Catalysed by adenosylmethionine---8-amino-7-oxononanoate aminotransferase: PN96_07915.
(4) 7,8-Diaminononanoate => Dethiobiotin. ATP + 7,8-Diaminononanoate + CO2 <=> ADP + Orthophosphate + Dethiobiotin (R03182, EC 6.3.3.3). Catalysed by dethiobiotin synthetase: bioD (PN96_07895).
(5) Dethiobiotin => Biotin. Dethiobiotin + Sulfur donor + 2 S-Adenosyl-L-methionine + 2 e- + 2 H+ <=> Biotin + 2 L-Methionine + 2 5'-Deoxyadenosine (R01078, EC 2.8.1.6). Catalysed by biotin synthase: PN96_07910.

Molybdenum cofactor biosynthesis, GTP => molybdenum cofactor (module M00880, complete in this genome):
(1) GTP => (8S)-3',8-Cyclo-7,8-dihydroguanosine 5'-triphosphate. GTP + S-Adenosyl-L-methionine + Reduced acceptor <=> (8S)-3',8-Cyclo-7,8-dihydroguanosine 5'-triphosphate + 5'-Deoxyadenosine + L-Methionine + Acceptor (R09394, EC 4.1.99.22). Catalysed by GTP 3',8-cyclase: moaA (PN96_03300).
(2) (8S)-3',8-Cyclo-7,8-dihydroguanosine 5'-triphosphate => Precursor Z. (8S)-3',8-Cyclo-7,8-dihydroguanosine 5'-triphosphate + H2O <=> Precursor Z + Diphosphate (R11372, EC 4.6.1.17). Catalysed by cyclic pyranopterin monophosphate synthase: moaC (PN96_03310).
(3) Precursor Z => Molybdopterin. Precursor Z + 2 Thiocarboxy-[sulfur-carrier protein] <=> Molybdopterin + 2 Sulfur-carrier protein (R09395, EC 2.8.1.12). Catalysed by molybdopterin synthase catalytic subunit: PN96_03320.
(4) Molybdopterin => Adenylated molybdopterin. ATP + Molybdopterin <=> Diphosphate + Adenylated molybdopterin (R09726, EC 2.7.7.75). Catalysed by molybdopterin adenylyltransferase: PN96_03305.
(5) Adenylated molybdopterin => Molybdoenzyme molybdenum cofactor. Adenylated molybdopterin + Molybdate <=> Molybdoenzyme molybdenum cofactor + AMP + H2O (R09735, EC 2.10.1.1). Catalysed by molybdopterin molybdotransferase: PN96_05925, PN96_18200.

Adenine ribonucleotide biosynthesis, IMP => ADP,ATP (module M00049, complete in this genome):
(1) IMP => N6-(1,2-Dicarboxyethyl)-AMP. GTP + IMP + L-Aspartate <=> GDP + Orthophosphate + N6-(1,2-Dicarboxyethyl)-AMP (R01135, EC 6.3.4.4). Catalysed by adenylosuccinate synthase: PN96_14575, PN96_17475.
(2) N6-(1,2-Dicarboxyethyl)-AMP => AMP. N6-(1,2-Dicarboxyethyl)-AMP <=> Fumarate + AMP (R01083, EC 4.3.2.2). Catalysed by adenylosuccinate lyase: PN96_07845.
(3) AMP => ADP. ATP + AMP <=> 2 ADP (R00127, EC 2.7.4.3). Catalysed by adenylate kinase: PN96_09400.
(4) ADP => ATP. ATP + NDP <=> ADP + Nucleoside triphosphate (R00331, EC 2.7.4.6). Catalysed by nucleoside-diphosphate kinase: PN96_10485.

C1-unit interconversion, prokaryotes (module M00140, complete in this genome):
(1) Tetrahydrofolate => 5,10-Methylenetetrahydrofolate. 5,10-Methylenetetrahydrofolate + Glycine + H2O <=> Tetrahydrofolate + L-Serine (R00945, EC 2.1.2.1). Catalysed by glycine hydroxymethyltransferase: glyA (PN96_09955), glyA (PN96_20950), glyA (PN96_22185).
(2) 5,10-Methylenetetrahydrofolate <=> 5,10-Methenyltetrahydrofolate. 5,10-Methylenetetrahydrofolate + NADP+ <=> 5,10-Methenyltetrahydrofolate + NADPH (R01220, EC 1.5.1.5). Catalysed by methylenetetrahydrofolate dehydrogenase (NADP+) / methenyltetrahydrofolate cyclohydrolase: PN96_09125.
(3) 5,10-Methenyltetrahydrofolate <=> 10-Formyltetrahydrofolate. 5,10-Methenyltetrahydrofolate + H2O <=> 10-Formyltetrahydrofolate + H+ (R01655, EC 3.5.4.9). Catalysed by methylenetetrahydrofolate dehydrogenase (NADP+) / methenyltetrahydrofolate cyclohydrolase: PN96_09125.
(4) 10-Formyltetrahydrofolate => Tetrahydrofolate. Tetrahydrofolate + Formate + ATP <=> ADP + Orthophosphate + 10-Formyltetrahydrofolate (R00943, EC 6.3.4.3). Catalysed by formate--tetrahydrofolate ligase: PN96_20840.

Lipoic acid biosynthesis, plants and bacteria, octanoyl-ACP => dihydrolipoyl-E2/H (module M00881, complete in this genome):
(1) Octanoyl-[acp] => [Lipoyl-carrier protein E2]-N6-octanoyl-L-lysine. Octanoyl-[acp] + Lipoyl-carrier protein E2 <=> [Lipoyl-carrier protein E2]-N6-octanoyl-L-lysine + Acyl-carrier protein (R12427, EC 2.3.1.181). Catalysed by lipoyl(octanoyl) transferase: PN96_09945.
(2) [Lipoyl-carrier protein E2]-N6-octanoyl-L-lysine => Enzyme N6-(dihydrolipoyl)lysine. [Lipoyl-carrier protein E2]-N6-octanoyl-L-lysine + [Fe-S] cluster scaffold protein carrying a [4Fe-4S]2+ cluster + 2 S-Adenosyl-L-methionine + 2 Reduced [2Fe-2S] ferredoxin + 8 H+ <=> Enzyme N6-(dihydrolipoyl)lysine + [Fe-S] cluster scaffold protein + 2 Hydrogen sulfide + 4 Fe2+ + 2 L-Methionine + 2 5'-Deoxyadenosine + 2 Oxidized [2Fe-2S] ferredoxin (R12423, EC 2.8.1.8). Catalysed by lipoyl synthase: PN96_09950.
(3) From the substrate of step 1: Octanoyl-[acp] => [Glycine cleavage system H]-N6-octanoyl-L-lysine. Octanoyl-[acp] + Glycine cleavage system H <=> [Glycine cleavage system H]-N6-octanoyl-L-lysine + Acyl-carrier protein (R12428, EC 2.3.1.181). Catalysed by lipoyl(octanoyl) transferase: PN96_09945.
(4) [Glycine cleavage system H]-N6-octanoyl-L-lysine => Dihydrolipoylprotein. [Glycine cleavage system H]-N6-octanoyl-L-lysine + [Fe-S] cluster scaffold protein carrying a [4Fe-4S]2+ cluster + 2 S-Adenosyl-L-methionine + 2 Reduced [2Fe-2S] ferredoxin + 8 H+ <=> Dihydrolipoylprotein + [Fe-S] cluster scaffold protein + 2 Hydrogen sulfide + 4 Fe2+ + 2 L-Methionine + 2 5'-Deoxyadenosine + 2 Oxidized [2Fe-2S] ferredoxin (R12424, EC 2.8.1.8). Catalysed by lipoyl synthase: PN96_09950.

Glutathione biosynthesis, glutamate => glutathione (module M00118, complete in this genome):
(1) L-Glutamate => gamma-L-Glutamyl-L-cysteine. ATP + L-Glutamate + L-Cysteine <=> ADP + Orthophosphate + gamma-L-Glutamyl-L-cysteine (R00894, EC 6.3.2.2). Catalysed by glutamate---cysteine ligase: PN96_01235.
(2) gamma-L-Glutamyl-L-cysteine => Glutathione. ATP + gamma-L-Glutamyl-L-cysteine + Glycine <=> ADP + Orthophosphate + Glutathione (R00497, EC 6.3.2.3). Catalysed by glutathione synthase: PN96_00855.

Pimeloyl-ACP biosynthesis, BioC-BioH pathway, malonyl-ACP => pimeloyl-ACP (module M00572, partly present):
(1) Malonyl-[acyl-carrier protein] => Malonyl-[acp] methyl ester. S-Adenosyl-L-methionine + Malonyl-[acyl-carrier protein] <=> S-Adenosyl-L-homocysteine + Malonyl-[acp] methyl ester (R09543, EC 2.1.1.197). Catalysed by malonyl-CoA O-methyltransferase: PN96_07900.
(2) Malonyl-[acp] methyl ester => 3-Ketoglutaryl-[acp] methyl ester. Malonyl-[acp] methyl ester + Malonyl-[acyl-carrier protein] <=> 3-Ketoglutaryl-[acp] methyl ester + CO2 + Acyl-carrier protein (R10115, EC 2.3.1.179, 2.3.1.41). Catalysed by 3-oxoacyl-[acyl-carrier-protein] synthase I: PN96_02865; 3-oxoacyl-[acyl-carrier-protein] synthase II: PN96_03515.
(3) 3-Ketoglutaryl-[acp] methyl ester => 3-Hydroxyglutaryl-[acp] methyl ester. 3-Ketoglutaryl-[acp] methyl ester + NADPH + H+ <=> 3-Hydroxyglutaryl-[acp] methyl ester + NADP+ (R10116, EC 1.1.1.100). Catalysed by 3-oxoacyl-[acyl-carrier protein] reductase: fabG (PN96_03505), PN96_17760, fabG (PN96_19080), PN96_20025, fabG (PN96_21435).
(4) 3-Hydroxyglutaryl-[acp] methyl ester => Enoylglutaryl-[acp] methyl ester. 3-Hydroxyglutaryl-[acp] methyl ester <=> Enoylglutaryl-[acp] methyl ester + H2O (R10117, EC 4.2.1.59). Catalysed by 3-hydroxyacyl-[acyl-carrier-protein] dehydratase: PN96_02315.
(5) Enoylglutaryl-[acp] methyl ester => Glutaryl-[acp] methyl ester. Reaction R10118.
(6) Glutaryl-[acp] methyl ester => 3-Ketopimeloyl-[acp] methyl ester. Glutaryl-[acp] methyl ester + Malonyl-[acyl-carrier protein] <=> 3-Ketopimeloyl-[acp] methyl ester + CO2 + Acyl-carrier protein (R10119, EC 2.3.1.179, 2.3.1.41). Catalysed by 3-oxoacyl-[acyl-carrier-protein] synthase I: PN96_02865; 3-oxoacyl-[acyl-carrier-protein] synthase II: PN96_03515.
(7) 3-Ketopimeloyl-[acp] methyl ester => 3-Hydroxypimeloyl-[acp] methyl ester. 3-Ketopimeloyl-[acp] methyl ester + NADPH + H+ <=> 3-Hydroxypimeloyl-[acp] methyl ester + NADP+ (R10120, EC 1.1.1.100). Catalysed by 3-oxoacyl-[acyl-carrier protein] reductase: fabG, PN96_17760, PN96_20025.
(8) 3-Hydroxypimeloyl-[acp] methyl ester => Enoylpimeloyl-[acp] methyl ester. 3-Hydroxypimeloyl-[acp] methyl ester <=> Enoylpimeloyl-[acp] methyl ester + H2O (R10121, EC 4.2.1.59). Catalysed by 3-hydroxyacyl-[acyl-carrier-protein] dehydratase: PN96_02315.
(9) Enoylpimeloyl-[acp] methyl ester => Pimeloyl-[acyl-carrier protein] methyl ester. Reaction R10122.
(10) Pimeloyl-[acyl-carrier protein] methyl ester => Pimeloyl-[acyl-carrier protein]. Pimeloyl-[acyl-carrier protein] methyl ester + H2O <=> Pimeloyl-[acyl-carrier protein] + Methanol (R09725, EC 3.1.1.85). Catalysed by pimeloyl-[acyl-carrier protein] methyl ester esterase: PN96_12625.

Siroheme biosynthesis, glutamyl-tRNA => siroheme (module M00846, partly present):
(1) L-Glutamyl-tRNA(Glu) => (S)-4-Amino-5-oxopentanoate. Reaction R04109 (hemA), as in step 2 of module M00121.
(2) (S)-4-Amino-5-oxopentanoate => 5-Aminolevulinate. Reaction R02272 (PN96_01550), as in step 3 of module M00121.
(3) 5-Aminolevulinate => Porphobilinogen. Reaction R00036 (PN96_12840), as in step 4 of module M00121.
(4) Porphobilinogen => Hydroxymethylbilane. Reaction R00084 (hemC), as in step 5 of module M00121.
(5) Hydroxymethylbilane => Uroporphyrinogen III. Reaction R03165 (PN96_13860), as in step 6 of module M00121.
(6) Uroporphyrinogen III => Precorrin 2. 2 S-Adenosyl-L-methionine + Uroporphyrinogen III <=> 2 S-Adenosyl-L-homocysteine + Precorrin 2 (R03194, EC 2.1.1.107). Catalysed by uroporphyrin-III C-methyltransferase: PN96_11830, PN96_19175, PN96_20335; uroporphyrin-III C-methyltransferase: PN96_13855.
(7) Precorrin 2 => Sirohydrochlorin. Precorrin 2 + NAD+ <=> Sirohydrochlorin + NADH + H+ (R03947, EC 1.3.1.76). Catalysed by precorrin-2 dehydrogenase: PN96_05525.
(8) Sirohydrochlorin => Siroheme. Reaction R02864.

Pantothenate biosynthesis, valine/L-aspartate => pantothenate (module M00119, partly present):
(1) L-Valine <=> 3-Methyl-2-oxobutanoic acid. L-Valine + 2-Oxoglutarate <=> 3-Methyl-2-oxobutanoic acid + L-Glutamate (R01214, EC 2.6.1.42). Catalysed by branched-chain amino acid aminotransferase: PN96_21010.
(2) 3-Methyl-2-oxobutanoic acid => 2-Dehydropantoate. 5,10-Methylenetetrahydrofolate + 3-Methyl-2-oxobutanoic acid + H2O <=> Tetrahydrofolate + 2-Dehydropantoate (R01226, EC 2.1.2.11). Catalysed by 3-methyl-2-oxobutanoate hydroxymethyltransferase: PN96_01385.
(3) 2-Dehydropantoate => (R)-Pantoate. (R)-Pantoate + NADP+ <=> 2-Dehydropantoate + NADPH + H+ (R02472, EC 1.1.1.169). Catalysed by 2-dehydropantoate 2-reductase: PN96_02060, PN96_05095.
(4) New starting compound: L-Aspartate => beta-Alanine. Reaction R00489.
(5) (R)-Pantoate + beta-Alanine => Pantothenate. ATP + (R)-Pantoate + beta-Alanine <=> AMP + Diphosphate + Pantothenate (R02473, EC 6.3.2.1). Catalysed by pantoate--beta-alanine ligase: panC (PN96_01380).

Further reactions:
* Hydrogenobyrinate a,c diamide => Cob(II)yrinate a,c diamide. Hydrogenobyrinate a,c diamide + Cobalt ion + ATP + H2O <=> Cob(II)yrinate a,c diamide + Orthophosphate + ADP + H+ (R05227, EC 6.6.1.2). Catalysed by cobaltochelatase CobS: PN96_22055; cobaltochelatase CobT: PN96_22060.
* Coproporphyrin III => Fe-coproporphyrin III. Fe-coproporphyrin III + 2 H+ <=> Coproporphyrin III + Fe2+ (R11329, EC 4.99.1.9). Catalysed by protoporphyrin/coproporphyrin ferrochelatase: PN96_09395.
* D-Glucose 1-phosphate => UDP-glucose. UTP + D-Glucose 1-phosphate <=> Diphosphate + UDP-glucose (R00289, EC 2.7.7.9). Catalysed by UTP--glucose-1-phosphate uridylyltransferase: PN96_00290, PN96_12260.
* UDP-glucose => UDP-glucuronate. UDP-glucose + H2O + 2 NAD+ <=> UDP-glucuronate + 2 NADH + 2 H+ (R00286, EC 1.1.1.22). Catalysed by UDPglucose 6-dehydrogenase: PN96_12185.
* Thiamin monophosphate => Thiamine. Thiamin monophosphate + H2O <=> Thiamine + Orthophosphate (R02135, EC 3.1.3.1). Catalysed by alkaline phosphatase: PN96_03005.
* 3-Aminopropanal => beta-Alanine. 3-Aminopropanal + NAD+ + H2O <=> beta-Alanine + NADH + H+ (R00904, EC 1.2.1.3). Catalysed by aldehyde dehydrogenase (NAD+): PN96_15085.
* 8-Amino-7-(carboxyamino)nonanoate => Dethiobiotin. 8-Amino-7-(carboxyamino)nonanoate + ATP <=> Dethiobiotin + ADP + Orthophosphate (R12934, EC 6.3.3.3). Catalysed by dethiobiotin synthetase: bioD.
* Chorismate => 4-Amino-4-deoxychorismate. Chorismate + L-Glutamine <=> 4-Amino-4-deoxychorismate + L-Glutamate (R01716, EC 2.6.1.85). Catalysed by para-aminobenzoate synthetase component II: PN96_14615; para-aminobenzoate synthetase component I: pabB (PN96_04245).
* 4-Amino-4-deoxychorismate => 4-Aminobenzoate. 4-Amino-4-deoxychorismate <=> 4-Aminobenzoate + Pyruvate (R05553, EC 4.1.3.38). Catalysed by 4-amino-4-deoxychorismate lyase: PN96_03520.
* Phylloquinone => Phylloquinol. Phylloquinone + NADH + H+ <=> Phylloquinol + NAD+ (R03816, EC 1.6.5.2). Catalysed by NAD(P)H dehydrogenase (quinone): PN96_02450; NAD(P)H dehydrogenase (quinone): PN96_20145.
* Heme => Heme O. Heme + H2O + trans,trans-Farnesyl diphosphate <=> Heme O + Diphosphate (R07411, EC 2.5.1.141). Catalysed by heme o synthase: PN96_21410, PN96_22600.
* Heme O => Heme A. Heme O + H2O + 2 Acceptor <=> Heme A + 2 Reduced acceptor (R07412, EC 1.17.99.9). Catalysed by heme a synthase: PN96_22605.
* GTP => 7,8-Dihydroneopterin 3'-triphosphate. GTP + H2O <=> 7,8-Dihydroneopterin 3'-triphosphate + Formate (R00424, EC 3.5.4.16). Catalysed by GTP cyclohydrolase IA: folE.
* 7,8-Dihydroneopterin 3'-triphosphate => 6-Pyruvoyltetrahydropterin. 7,8-Dihydroneopterin 3'-triphosphate <=> 6-Pyruvoyltetrahydropterin + Triphosphate (R04286, EC 4.2.3.12). Catalysed by 6-pyruvoyltetrahydropterin/6-carboxytetrahydropterin synthase: PN96_04225.
* 4-Methyl-5-(2-phosphooxyethyl)thiazole + 4-Amino-5-hydroxymethyl-2-methylpyrimidine diphosphate => Thiamin monophosphate. 4-Amino-5-hydroxymethyl-2-methylpyrimidine diphosphate + 4-Methyl-5-(2-phosphooxyethyl)thiazole <=> Diphosphate + Thiamin monophosphate (R03223, EC 2.5.1.3). Catalysed by thiamine-phosphate pyrophosphorylase: thiE, PN96_16675.
* Menaquinone => Menaquinol. Menaquinone + H+ + NADH <=> Menaquinol + NAD+ (R02964, EC 1.6.5.2). Catalysed by NAD(P)H dehydrogenase (quinone): PN96_02450; NAD(P)H dehydrogenase (quinone): PN96_20145.
* NAD+ => NADP+. ATP + NAD+ <=> ADP + NADP+ (R00104, EC 2.7.1.23). Catalysed by NAD+ kinase: ppnK (PN96_10255).
* 6-Hydroxymethyl-7,8-dihydropterin diphosphate => N-[(7,8-Dihydropterin-6-yl)methyl]-4-(beta-D-ribofuranosyl)aniline 5'-phosphate. 6-Hydroxymethyl-7,8-dihydropterin diphosphate + 4-(beta-D-Ribofuranosyl)aniline 5'-phosphate <=> N-[(7,8-Dihydropterin-6-yl)methyl]-4-(beta-D-ribofuranosyl)aniline 5'-phosphate + Diphosphate (R10339, EC 2.5.1.105). Catalysed by 7,8-dihydropterin-6-yl-methyl-4-(beta-D-ribofuranosyl)aminobenzene 5'-phosphate synthase: PN96_03760.
* Dihydrofolate <=> Folate. Dihydrofolate + NAD+ <=> Folate + NADH + H+ (R02235, EC 1.5.1.3). Catalysed by dihydrofolate reductase: PN96_11655.
* Folate => Tetrahydrofolate. Tetrahydrofolate + 2 NAD+ <=> Folate + 2 NADH + 2 H+ (R00937, EC 1.5.1.3). Catalysed by dihydrofolate reductase: PN96_11655.
* Tetrahydrofolate <=> THF-L-glutamate. ATP + Tetrahydrofolate + L-Glutamate <=> ADP + Orthophosphate + THF-L-glutamate (R00942, EC 6.3.2.17). Catalysed by dihydrofolate synthase / folylpolyglutamate synthase: PN96_02920.
* Folate => Tetrahydrofolate. Tetrahydrofolate + 2 NADP+ <=> Folate + 2 NADPH + 2 H+ (R00940, EC 1.5.1.3). Catalysed by dihydrofolate reductase: PN96_11655.
* Dihydrofolate <=> Folate. Dihydrofolate + NADP+ <=> Folate + NADPH + H+ (R02236, EC 1.5.1.3). Catalysed by dihydrofolate reductase: PN96_11655.
* UDP-glucuronate <=> UDP-D-galacturonate (R01385, EC 5.1.3.6). Catalysed by UDP-glucuronate 4-epimerase: PN96_03660.
* Thiamine => 5-(2-Hydroxyethyl)-4-methylthiazole + 4-Amino-5-hydroxymethyl-2-methylpyrimidine. Thiamine + H2O <=> 4-Amino-5-hydroxymethyl-2-methylpyrimidine + 5-(2-Hydroxyethyl)-4-methylthiazole + H+ (R02133, EC 3.5.99.2). Catalysed by thiaminase (transcriptional activator TenA): PN96_16685.
* 4-Amino-5-hydroxymethyl-2-methylpyrimidine => 4-Amino-2-methyl-5-(phosphooxymethyl)pyrimidine. ATP + 4-Amino-5-hydroxymethyl-2-methylpyrimidine <=> ADP + 4-Amino-2-methyl-5-(phosphooxymethyl)pyrimidine (R03471, EC 2.7.1.49). Catalysed by hydroxymethylpyrimidine/phosphomethylpyrimidine kinase: PN96_16705.
* 5-(2-Hydroxyethyl)-4-methylthiazole => 4-Methyl-5-(2-phosphooxyethyl)thiazole. ATP + 5-(2-Hydroxyethyl)-4-methylthiazole <=> ADP + 4-Methyl-5-(2-phosphooxyethyl)thiazole (R04448, EC 2.7.1.50). Catalysed by hydroxyethylthiazole kinase: PN96_16680.
* Enzyme N6-(dihydrolipoyl)lysine <=> Enzyme N6-(lipoyl)lysine. Enzyme N6-(dihydrolipoyl)lysine + NAD+ <=> Enzyme N6-(lipoyl)lysine + NADH + H+ (R07618, EC 1.8.1.4). Catalysed by dihydrolipoyl dehydrogenase: PN96_01345, PN96_21795.
* Pyridoxal <=> Pyridoxal phosphate. ATP + Pyridoxal <=> ADP + Pyridoxal phosphate (R00174, EC 2.7.1.35). Catalysed by pyridoxine kinase: PN96_15645, PN96_21920.
* L-Methionine => S-Adenosyl-L-methionine. Orthophosphate + Diphosphate + S-Adenosyl-L-methionine <=> ATP + L-Methionine + H2O (R00177, EC 2.5.1.6). Catalysed by S-adenosylmethionine synthetase: PN96_00880.
* Nicotinamide => Nicotinate. Nicotinamide + H2O <=> Nicotinate + Ammonia (R01268, EC 3.5.1.19). Catalysed by nicotinamidase/pyrazinamidase: PN96_17265.
* Nicotinate => Nicotinate D-ribonucleotide. Nicotinate D-ribonucleotide + Diphosphate + ADP + Orthophosphate <=> Nicotinate + 5-Phospho-alpha-D-ribose 1-diphosphate + ATP + H2O + H+ (R01724, EC 6.3.4.21). Catalysed by nicotinate phosphoribosyltransferase: PN96_17275.
* Cob(I)alamin => Cobamide coenzyme. ATP + Cob(I)alamin <=> Triphosphate + Cobamide coenzyme (R01492, EC 2.5.1.17). Catalysed by cob(I)alamin adenosyltransferase: PN96_03450.
* Pyridoxine <=> Pyridoxine phosphate. ATP + Pyridoxine <=> ADP + Pyridoxine phosphate (R01909, EC 2.7.1.35). Catalysed by pyridoxine kinase: PN96_15645, PN96_21920.
* 3-(4-Hydroxyphenyl)pyruvate => Homogentisate. 3-(4-Hydroxyphenyl)pyruvate + Oxygen <=> Homogentisate + CO2 (R02521, EC 1.13.11.27). Catalysed by 4-hydroxyphenylpyruvate dioxygenase: PN96_06680.
* L-Cysteine => [Enzyme]-S-sulfanylcysteine. [Enzyme]-cysteine + L-Cysteine <=> [Enzyme]-S-sulfanylcysteine + L-Alanine (R07460, EC 2.8.1.7). Catalysed by cysteine desulfurase: PN96_10525, PN96_19240.
* 7,8-Dihydrobiopterin => Tetrahydrobiopterin. Tetrahydrobiopterin + NADP+ <=> 7,8-Dihydrobiopterin + NADPH + H+ (R11765, EC 1.5.1.3). Catalysed by dihydrofolate reductase: PN96_11655.
* THF-polyglutamate <=> THF-polyglutamate. ATP + THF-polyglutamate(n) + L-Glutamate <=> ADP + Orthophosphate + THF-polyglutamate(n+1) (R04241, EC 6.3.2.17). Catalysed by dihydrofolate synthase / folylpolyglutamate synthase: PN96_02920.

Modules complete in this genome:
* Riboflavin biosynthesis, plants and bacteria, GTP => riboflavin/FMN/FAD (M00125)
* Tetrahydrofolate biosynthesis, GTP => THF (M00126)
* Thiamine biosynthesis, prokaryotes, AIR (+ DXP/tyrosine) => TMP/TPP (M00127)
* Adenine ribonucleotide biosynthesis, IMP => ADP,ATP (M00049)
* De novo pyrimidine biosynthesis, glutamine (+ PRPP) => UMP (M00051)
* Pyrimidine ribonucleotide biosynthesis, UMP => UDP/UTP,CDP/CTP (M00052)
* C1-unit interconversion, prokaryotes (M00140)
* NAD biosynthesis, aspartate => quinolinate => NAD (M00115)
* Menaquinone biosynthesis, chorismate (+ polyprenyl-PP) => menaquinol (M00116)
* Ubiquinone biosynthesis, prokaryotes, chorismate (+ polyprenyl-PP) => ubiquinol (M00117)
* Glutathione biosynthesis, glutamate => glutathione (M00118)
* Coenzyme A biosynthesis, pantothenate => CoA (M00120)
* Heme biosynthesis, plants and bacteria, glutamate => heme (M00121)
* Cobalamin biosynthesis, cobyrinate a,c-diamide => cobalamin (M00122)
* Biotin biosynthesis, pimeloyl-ACP/CoA => biotin (M00123)
* Pyridoxal phosphate biosynthesis, erythrose-4P => pyridoxal-P (M00124)
* Lipoic acid biosynthesis, plants and bacteria, octanoyl-ACP => dihydrolipoyl-E2/H (M00881)
* Molybdenum cofactor biosynthesis, GTP => molybdenum cofactor (M00880)
